Alanine, aspartate and glutamate metabolism - Streptococcus pyogenes A20 (serotype M1)
KEGG pathway spya00250
Organism: Streptococcus pyogenes A20 (serotype M1) (Prokaryotes > Bacteria > Bacilli > Streptococcus)
Derived from the reference map by orthology, which does not show that the pathway is active here.
Class: Metabolism > Amino acid metabolism

[Reactions]
Succinate semialdehyde => Succinate. Succinate semialdehyde + NAD+ + H2O <=> Succinate + NADH + H+ (R00713, EC 1.2.1.16). Catalysed by succinate-semialdehyde dehydrogenase / glutarate-semialdehyde dehydrogenase: gabD (A20_0830).
Succinate semialdehyde => Succinate. Succinate semialdehyde + NADP+ + H2O <=> Succinate + NADPH + H+ (R00714, EC 1.2.1.16, 1.2.1.79). Catalysed by succinate-semialdehyde dehydrogenase / glutarate-semialdehyde dehydrogenase: gabD.
L-Glutamate => L-Glutamine. ATP + L-Glutamate + Ammonia <=> ADP + Orthophosphate + L-Glutamine (R00253, EC 6.3.1.2). Catalysed by glutamine synthetase: glnA (A20_1642c).
L-Glutamine => Ammonia + L-Glutamate. L-Glutamine + H2O <=> L-Glutamate + Ammonia (R00256, EC 6.3.5.5). Catalysed by carbamoyl-phosphate synthase large subunit: carB (A20_0687); carbamoyl-phosphate synthase small subunit: carA (A20_0686).
L-Glutamine => Carbamoyl phosphate. 2 ATP + L-Glutamine + HCO3- + H2O <=> 2 ADP + Orthophosphate + L-Glutamate + Carbamoyl phosphate (R00575, EC 6.3.5.5). Catalysed by carbamoyl-phosphate synthase large subunit: carB; carbamoyl-phosphate synthase small subunit: carA.
L-Glutamine => D-Glucosamine 6-phosphate. L-Glutamine + D-Fructose 6-phosphate <=> L-Glutamate + D-Glucosamine 6-phosphate (R00768, EC 2.6.1.16). Catalysed by glutamine---fructose-6-phosphate transaminase (isomerizing): glmS (A20_1020c).
L-Glutamine => 5-Phosphoribosylamine. 5-Phosphoribosylamine + Diphosphate + L-Glutamate <=> L-Glutamine + 5-Phospho-alpha-D-ribose 1-diphosphate + H2O (R01072, EC 2.4.2.14). Catalysed by amidophosphoribosyltransferase: purF (A20_0057).
L-Alanine <=> Pyruvate. L-Alanine + 2-Oxoglutarate <=> Pyruvate + L-Glutamate (R00258, EC 2.6.1.2). Catalysed by alanine-synthesizing transaminase: aspC (A20_1563c).
L-Aspartate => L-Asparagine. ATP + L-Aspartate + Ammonia <=> AMP + Diphosphate + L-Asparagine (R00483, EC 6.3.1.1). Catalysed by aspartate--ammonia ligase: asnA (A20_1302c).
L-Asparagine => L-Aspartate. L-Asparagine + H2O <=> L-Aspartate + Ammonia (R00485, EC 3.5.1.1). Catalysed by L-asparaginase: asnB (A20_1566).
L-Asparagine => 2-Oxosuccinamate. L-Asparagine + 2-Oxo acid <=> 2-Oxosuccinamate + L-Amino acid (R01346, EC 2.6.1.14). Catalysed by asparagine---oxo-acid transaminase: A20_0579.
L-Aspartate => N6-(1,2-Dicarboxyethyl)-AMP. GTP + IMP + L-Aspartate <=> GDP + Orthophosphate + N6-(1,2-Dicarboxyethyl)-AMP (R01135, EC 6.3.4.4). Catalysed by adenylosuccinate synthase: purA (A20_0186).
N6-(1,2-Dicarboxyethyl)-AMP => Fumarate. N6-(1,2-Dicarboxyethyl)-AMP <=> Fumarate + AMP (R01083, EC 4.3.2.2). Catalysed by adenylosuccinate lyase: purB (A20_0066).
L-Aspartate => N-Carbamoyl-L-aspartate. Carbamoyl phosphate + L-Aspartate <=> Orthophosphate + N-Carbamoyl-L-aspartate (R01397, EC 2.1.3.2). Catalysed by aspartate carbamoyltransferase catalytic subunit: pyrB (A20_0685).

[Compounds on the reference map, across all species]
Ammonia; Pyruvate; L-Glutamate; 2-Oxoglutarate; Oxaloacetate; L-Alanine; Succinate; L-Aspartate; L-Glutamine; Fumarate; L-Asparagine; Carbamoyl phosphate; Succinate semialdehyde; 4-Aminobutanoate; D-Glucosamine 6-phosphate; D-Aspartate; N-Carbamoyl-L-aspartate; 2-Oxoglutaramate; N-Acetyl-L-aspartate; 2-Oxosuccinamate; 5-Phosphoribosylamine; N-(L-Arginino)succinate; N6-(1,2-Dicarboxyethyl)-AMP; (S)-1-Pyrroline-5-carboxylate
